# Cardiolipin Biosynthesis CL(15:0/16:0/18:0/i-19:0) (SMP0279096)

Organism: Mus musculus
Category: Metabolite Pathway / Metabolic

## Description
Cardiolipin (CL) is an important component of the inner mitochondrial membrane where it constitutes about 20% of the total lipid composition. It is essential for the optimal function of numerous enzymes that are involved in mitochondrial energy metabolism (Wikipedia). Cardiolipin biosynthesis occurs mainly in the mitochondria, but there also exists an alternative synthesis route for CDP-diacylglycerol that takes place in the endoplasmic reticulum. This second route may supplement this pathway. All membrane-localized enzymes are coloured dark green in the image. First, dihydroxyacetone phosphate (or glycerone phosphate) from glycolysis is used by the cytosolic enzyme glycerol-3-phosphate dehydrogenase [NAD(+)] to synthesize sn-glycerol 3-phosphate. Second, the mitochondrial outer membrane enzyme glycerol-3-phosphate acyltransferase esterifies an acyl-group to the sn-1 position of sn-glycerol 3-phosphate to form 1-acyl-sn-glycerol 3-phosphate (lysophosphatidic acid or LPA). Third, the enzyme 1-acyl-sn-glycerol-3-phosphate acyltransferase converts LPA into phosphatidic acid (PA or 1,2-diacyl-sn-glycerol 3-phosphate) by esterifying an acyl-group to the sn-2 position of the glycerol backbone. PA is then transferred to the inner mitochondrial membrane to continue cardiolipin synthesis. Fourth, magnesium-dependent phosphatidate cytidylyltransferase catalyzes the conversion of PA into CDP-diacylglycerol. Fifth, CDP-diacylglycerol--glycerol-3-phosphate 3-phosphatidyltransferase synthesizes phosphatidylglycerophosphate (PGP). Sixth, phosphatidylglycerophosphatase and protein-tyrosine phosphatase dephosphorylates PGP to form phosphatidylglycerol (PG). Last, cardiolipin synthase catalyzes the synthesis of cardiolipin by transferring a phosphatidyl group from a second CDP-diacylglycerol to PG. It requires a divalent metal cation cofactor.

## References
PMID 3027100, PMID 3755721, PMID 3015943, PMID 1721057, PMID 16682971, PMID 16141072